agita_genomic (mishakula-group/Dechloromonas_agitata_GSM): adenosylcobinamide-GDP biosynthesis from cobyrinate a,c-diamide
Organism: an organism or community that the file does not name
8 reactions and 3 genes.

1. ATP:cob(I)yrinic acid-a,c-diamide Cobeta-adenosyltransferase, EC 2.5.1.17
   ATP-c0 + Cob(I)yrinate diamide ⇌ Triphosphate-c0 + Adenosyl cobyrinate diamide-c0  (cytosol)
   Genes: NZ_KI912532_1_1088362_1087787

2. adenosylcobyric acid synthase (glutamine-hydrolysing), EC 6.3.5.10
   4 H2O-c0 + 4 ATP-c0 + 4 L-Glutamine-c0 + Adenosyl cobyrinate diamide-c0 → 4 Phosphate-c0 + 4 H+-c0 + 4 ADP-c0 + 4 L-Glutamate-c0 + Adenosylcobyric acid-c0  (cytosol)
   Genes: NZ_KI912532_1_704690_703257

3. adenosylcobyric acid:(R)-1-aminopropan-2-yl phosphate ligase, EC 6.3.1.10
   ATP-c0 + Adenosylcobyric acid-c0 + (R)-1-Aminopropan-2-yl phosphate-c0 → Phosphate-c0 + H+-c0 + ADP-c0 + Adenosyl cobinamide phosphate-c0  (cytosol)
   Genes: NZ_KI912532_1_705801_706568

4. R05222, EC 2.7.7.62
   GTP-c0 + Adenosyl cobinamide phosphate-c0 ⇌ PPi-c0 + Adenosylcobinamide-GDP-c0  (cytosol)

5. adenosylcobyric acid:(R)-1-aminopropan-2-ol ligase (ADP-forming), EC 6.3.1.10
   ATP-c0 + Adenosylcobyric acid-c0 + 1-Aminopropan-2-ol-c0 → Phosphate-c0 + H+-c0 + ADP-c0 + Adenosyl cobinamide-c0  (cytosol)
   Genes: NZ_KI912532_1_705801_706568

6. ATP:cobinamide Cobeta-adenosyltransferase, EC 2.5.1.17
   ATP-c0 + Cobinamide ⇌ Triphosphate-c0 + Adenosyl cobinamide-c0  (cytosol)
   Genes: NZ_KI912532_1_1088362_1087787

7. ATP:cob(I)alamin Co-beta-adenosyltransferase, EC 2.5.1.17
   ATP-c0 + Cbl ⇌ Triphosphate-c0 + Calomide-c0  (cytosol)
   Genes: NZ_KI912532_1_1088362_1087787

8. cob(I)alamin adenosyltransferase, EC 2.5.1.17
   H2O-c0 + ATP-c0 + Cbl → PPi-c0 + Phosphate-c0 + H+-c0 + Calomide-c0  (cytosol)
   Genes: NZ_KI912532_1_1088362_1087787